AGORA2 Bacillus cereus VD200: Lipopolysaccharide biosynthesis
Organism: Bacillus cereus VD200
3 reactions and 4 genes.

1. D-glycero-D-manno-heptose 1,7-bisphosphate phosphatase (GMHEPPA), EC 3.1.3.82, 3.1.3.83
   D-Glycero-D-manno-heptose 1,7-bisphosphate + Water → D-Glycero-D-manno-heptose 1-phosphate + hydrogenphosphate  (cytosol)
   Genes: IKG_RS10445
   MetaNetX MNXR2786

2. 3-deoxy-manno-octulosonate cytidylyltransferase (KDOCT2), EC 2.7.7.38
   CTP + 3-Deoxy-D-manno-2-octulosonate → CMP-3-deoxy-D-manno-octulosonate + Diphosphate  (cytosol)
   Genes: IKG_RS18755 or WP_000813593.1
   MetaNetX MNXR69298

3. dTDP-4-dehydrorhamnose reductase, reversible (TDPDRRr), EC 1.1.1.133
   dTDP-4-dehydro-6-deoxy-L-mannose(2-) + proton + Nicotinamide adenine dinucleotide phosphate - reduced ⇌ dTDP-L-rhamnose + Nicotinamide adenine dinucleotide phosphate  (cytosol)
   Genes: IKG_RS05755 or IKG_RS05755
   MetaNetX MNXR69950